Propanoate metabolism in Levilactobacillus koreensis
Subsystem of Lactobacillus koreensis strain 26-25 (Tjmoutinho/Lactobacillus), a genome-scale metabolic model of Levilactobacillus koreensis. It holds 8 reactions and 12 genes.
The model file names no subsystems; reactions are grouped by the subsystem or pathway that their identifiers have in BiGG, VMH, KEGG or MetaCyc, so a group may be only a fragment of its pathway.

1. Propane-1,2-diol hydro-lyase (rxn01709_c), EC 4.2.1.28
   1,2-Propanediol → H2O + Propanal  (cytosol)
   Genes: 637971_._3_._peg_._2194 or 637971_._3_._peg_._2196 or 637971_._3_._peg_._2195

2. Propane-1,3-diol:NAD+ 1-oxidoreductase (rxn01710_c), EC 1.1.1.1, 1.1.1.202
   NADH + H+ + Propanal ⇌ NAD + Optal  (cytosol)
   Genes: 637971_._3_._peg_._906

3. 3-oxopropanoate:NADP+ oxidoreductase (CoA-malonylating) (rxn00532_c), EC 1.2.1.-, 1.2.1.18, 1.2.1.75
   NADP + CoA + 3-Oxopropanoate ⇌ NADPH + H+ + Malonyl-CoA  (cytosol)
   Genes: 637971_._3_._peg_._54

4. ATP:propanoate phosphotransferase (rxn00985_c), EC 2.7.2.1, 2.7.2.15
   ATP + Propionate ⇌ ADP + Propionyl phosphate  (cytosol)
   Genes: 637971_._3_._peg_._1323 or 637971_._3_._peg_._84

5. propanoyl-CoA:phosphate propanoyltransferase (rxn00670_c), EC 2.3.1.-, 2.3.1.222, 2.3.1.8
   Phosphate + Propionyl-CoA ⇌ CoA + Propionyl phosphate  (cytosol)
   Genes: 637971_._3_._peg_._271

6. (S)-Methylmalonyl-CoA hydrolase (rxn01995_c), EC 3.1.2.17
   H2O + D-methylmalonyl-CoA ⇌ CoA + H+ + Methylmalonate  (cytosol)
   Genes: 637971_._3_._peg_._1189

7. 2-Hydroxybutyrate:NAD+ oxidoreductase (rxn00741_c), EC 1.1.1.27
   NAD + 2-Hydroxybutyrate ⇌ NADH + H+ + 2-Oxobutyrate  (cytosol)
   Genes: 637971_._3_._peg_._230 or 637971_._3_._peg_._2400 or 637971_._3_._peg_._433

8. propanoyl-CoA:formate C-propanoyltransferase (rxn04794_c), EC 2.3.1.-, 2.3.1.54
   CoA + 2-Oxobutyrate → Formate + Propionyl-CoA  (cytosol)

Genes: 637971_._3_._peg_._2194, 637971_._3_._peg_._2196, 637971_._3_._peg_._2195, 637971_._3_._peg_._54, 637971_._3_._peg_._271, 637971_._3_._peg_._1323, 637971_._3_._peg_._84, 637971_._3_._peg_._1189, 637971_._3_._peg_._906, 637971_._3_._peg_._230, 637971_._3_._peg_._2400, 637971_._3_._peg_._433